2026801.0 (lanl/friendlyNets): Methane metabolism
Organism: Verrucomicrobiales bacterium
5 reactions and 7 genes.
The model file names no subsystems; reactions are grouped by the subsystem or pathway that their identifiers have in BiGG, VMH, KEGG or MetaCyc, so a group may be only a fragment of its pathway.

- GSH + Formaldehyde <=> S-(Hydroxymethyl)glutathione in the cytosol. S-(hydroxymethyl)glutathione synthase (EC 4.4.1.22), no gene assigned.
- S-(Hydroxymethyl)glutathione + NAD <=> S-Formylglutathione + NADH + H+ in the cytosol. S-(hydroxymethyl)glutathione dehydrogenase (EC 1.-.-.-, 1.1.1.284), encoded by HBJ86878.1.
- D-fructose-6-phosphate + ATP => D-fructose-1,6-bisphosphate + ADP + H+ in the cytosol. ATP:D-fructose-6-phosphate 1-phosphotransferase (EC 2.7.1.11), encoded by HBJ85231.1 or HBJ85065.1 or HBJ83122.1.
- H2O + D-fructose-1,6-bisphosphate => Phosphate + D-fructose-6-phosphate in the cytosol. D-Fructose-1,6-bisphosphate 1-phosphohydrolase (EC 3.1.3.11), encoded by HBJ87410.1.
- D-fructose-1,6-bisphosphate <=> Glycerone-phosphate + Glyceraldehyde3-phosphate in the cytosol. D-fructose-1,6-bisphosphate D-glyceraldehyde-3-phosphate-lyase (glycerone-phosphate-forming) (EC 4.1.2.13), encoded by HBJ84939.1 or HBJ87571.1.